One subsystem of Path2Models BMID000000141796, a genome-scale metabolic model of Desulfococcus oleovorans (strain DSM 6200 / Hxd3): 25 reactions and 35 genes.
The model assigns no subsystems; reactions are grouped by the KEGG pathway of their KEGG reaction, so a group may be only a fragment of its pathway. Arrows are two-way because the pipeline did not curate directions.

1. butanoyl-CoA:acetyl-CoA C-butanoyltransferase, EC 2.3.1.155, 2.3.1.16, 2.3.1.9
   CoA + 3-oxohexanoyl-CoA <=> acetyl-CoA(4-) + butanoyl-CoA  (intracellular)
   Genes: Dole_0671 or Dole_1476 or Dole_1551 or Dole_1601 or Dole_1778 or Dole_2160 or Dole_2187 or Dole_0156 or Dole_0224

2. Hexanoyl-CoA:acetyl-CoA C-acyltransferase, EC 2.3.1.155, 2.3.1.16, 2.3.1.9
   CoA + 3-oxooctanoyl-CoA <=> acetyl-CoA(4-) + hexanoyl-CoA  (intracellular)
   Genes: Dole_0156 or Dole_0224

3. Octanoyl-CoA:acetyl-CoA C-acyltransferase, EC 2.3.1.155, 2.3.1.16, 2.3.1.9
   CoA + 3-oxodecanoyl-CoA <=> acetyl-CoA(4-) + octanoyl-CoA(4-)  (intracellular)
   Genes: Dole_0156 or Dole_0224

4. Decanoyl-CoA:acetyl-CoA C-acyltransferase, EC 2.3.1.155, 2.3.1.16, 2.3.1.9
   CoA + 3-oxolauroyl-CoA <=> acetyl-CoA(4-) + decanoyl-CoA  (intracellular)
   Genes: Dole_0156 or Dole_0224

5. Lauroyl-CoA:acetyl-CoA C-acyltransferase, EC 2.3.1.155, 2.3.1.16, 2.3.1.9
   CoA + 3-oxotetradecanoyl-CoA <=> acetyl-CoA(4-) + lauroyl-CoA(4-)  (intracellular)
   Genes: Dole_0156 or Dole_0224

6. myristoyl-CoA:acetylCoA C-myristoyltransferase, EC 2.3.1.155, 2.3.1.16, 2.3.1.9
   CoA + 3-oxopalmitoyl-CoA(4-) <=> acetyl-CoA(4-) + myristoyl-CoA(4-)  (intracellular)
   Genes: Dole_0156 or Dole_0224

7. trans-Tetradec-2-enoyl-CoA reductase, EC 1.3.1.38, 1.3.1.8
   H(+) + NADPH + trans-tetradec-2-enoyl-CoA <=> myristoyl-CoA(4-) + NADP(+)  (intracellular)
   Genes: Dole_0626 or Dole_3102 or Dole_3123

8. hexadecanoyl-CoA:NADP+ trans-2-oxidoreductase, EC 1.3.1.38, 1.3.1.8
   H(+) + (E)-hexadec-2-enoyl-CoA + NADPH <=> NADP(+) + palmitoyl-CoA  (intracellular)
   Genes: Dole_0626 or Dole_3102 or Dole_3123

9. trans-Dodec-2-enoyl-CoA reductase, EC 1.3.1.38, 1.3.1.8
   H(+) + NADPH + trans-dodec-2-enoyl-CoA(4-) <=> lauroyl-CoA(4-) + NADP(+)  (intracellular)
   Genes: Dole_0626 or Dole_3102 or Dole_3123

10. trans-Dec-2-enoyl-CoA reductase, EC 1.3.1.38, 1.3.1.8
   H(+) + trans-dec-2-enoyl-CoA + NADPH <=> decanoyl-CoA + NADP(+)  (intracellular)
   Genes: Dole_0626 or Dole_3102 or Dole_3123

11. trans-Oct-2-enoyl-CoA reductase, EC 1.3.1.38, 1.3.1.8
   H(+) + NADPH + trans-oct-2-enoyl-CoA <=> octanoyl-CoA(4-) + NADP(+)  (intracellular)
   Genes: Dole_0626 or Dole_3102 or Dole_3123

12. trans-Hex-2-enoyl-CoA reductase, EC 1.3.1.38, 1.3.1.8
   H(+) + NADPH + trans-hex-2-enoyl-CoA <=> NADP(+) + hexanoyl-CoA  (intracellular)
   Genes: Dole_0626 or Dole_3102 or Dole_3123

13. Palmitoyl-CoA hydrolase, EC 3.1.2.2, 3.1.2.22
   H2O + palmitoyl-CoA <=> H(+) + palmitate + CoA  (intracellular)
   Genes: Dole_0164 or Dole_0314 or Dole_0337 or Dole_3006

14. (S)-hydroxyhexanoyl-CoA:NAD+ oxidoreductase, EC 1.1.1.211, 1.1.1.35
   H(+) + NADH(2-) + 3-oxohexanoyl-CoA <=> (S)-3-hydroxyhexanoyl-CoA + NAD(+)  (intracellular)
   Genes: Dole_0155

15. (S)-Hydroxyhexanoyl-CoA hydro-lyase, EC 4.2.1.-, 4.2.1.17, 4.2.1.74
   H2O + trans-hex-2-enoyl-CoA <=> (S)-3-hydroxyhexanoyl-CoA  (intracellular)
   Genes: Dole_1456 or Dole_2555

16. (S)-hydroxyoctanoyl-CoA:NAD+ oxidoreductase, EC 1.1.1.211, 1.1.1.35
   H(+) + NADH(2-) + 3-oxooctanoyl-CoA <=> (S)-3-hydroxyoctanoyl-CoA + NAD(+)  (intracellular)
   Genes: Dole_0155

17. (S)-Hydroxyoctanoyl-CoA hydro-lyase, EC 4.2.1.17, 4.2.1.74
   H2O + trans-oct-2-enoyl-CoA <=> (S)-3-hydroxyoctanoyl-CoA  (intracellular)
   Genes: Dole_1456 or Dole_2555

18. (S)-hydroxydecanoyl-CoA:NAD+ oxidoreductase, EC 1.1.1.211, 1.1.1.35
   H(+) + NADH(2-) + 3-oxodecanoyl-CoA <=> (S)-3-hydroxydecanoyl-CoA + NAD(+)  (intracellular)
   Genes: Dole_0155

19. (S)-Hydroxydecanoyl-CoA hydro-lyase, EC 4.2.1.17, 4.2.1.74
   H2O + trans-dec-2-enoyl-CoA <=> (S)-3-hydroxydecanoyl-CoA  (intracellular)
   Genes: Dole_1456 or Dole_2555 or MetaCyc_GHF3_171_MONOMER or MetaCyc_GHF3_681_MONOMER or MetaCyc_GHF3_918_MONOMER or MetaCyc_GHF3_1106_MONOMER or MetaCyc_GHF3_1479_MONOMER or MetaCyc_GHF3_1626_MONOMER or MetaCyc_GHF3_1665_MONOMER or MetaCyc_GHF3_1984_MONOMER or MetaCyc_GHF3_2209_MONOMER or MetaCyc_GHF3_2282_MONOMER or MetaCyc_GHF3_2399_MONOMER or MetaCyc_GHF3_2562_MONOMER or MetaCyc_GHF3_2592_MONOMER or MetaCyc_GHF3_2908_MONOMER or MetaCyc_GHF3_3170_MONOMER or MetaCyc_GHF3_3281_MONOMER

20. (S)-3-hydroxydodecanoyl-CoA:NAD+ oxidoreductase, EC 1.1.1.211, 1.1.1.35
   H(+) + NADH(2-) + 3-oxolauroyl-CoA <=> (S)-3-hydroxylauroyl-CoA + NAD(+)  (intracellular)
   Genes: Dole_0155

21. (S)-3-Hydroxydodecanoyl-CoA hydro-lyase, EC 4.2.1.17, 4.2.1.74
   H2O + trans-dodec-2-enoyl-CoA(4-) <=> (S)-3-hydroxylauroyl-CoA  (intracellular)
   Genes: Dole_1456 or Dole_2555

22. (S)-3-Hydroxytetradecanoyl-CoA:NAD+ oxidoreductase, EC 1.1.1.211, 1.1.1.35
   H(+) + NADH(2-) + 3-oxotetradecanoyl-CoA <=> (S)-3-hydroxytetradecanoyl-CoA + NAD(+)  (intracellular)
   Genes: Dole_0155

23. (S)-3-Hydroxytetradecanoyl-CoA hydro-lyase, EC 4.2.1.17, 4.2.1.74
   H2O + trans-tetradec-2-enoyl-CoA <=> (S)-3-hydroxytetradecanoyl-CoA  (intracellular)
   Genes: Dole_1456 or Dole_2555

24. (S)-3-Hydroxyhexadecanoyl-CoA:NAD+ oxidoreductase, EC 1.1.1.211, 1.1.1.35
   H(+) + NADH(2-) + 3-oxopalmitoyl-CoA(4-) <=> NAD(+) + (S)-3-hydroxypalmitoyl-CoA  (intracellular)
   Genes: Dole_0155

25. (S)-3-Hydroxyhexadecanoyl-CoA hydro-lyase, EC 4.2.1.17, 4.2.1.74
   H2O + (E)-hexadec-2-enoyl-CoA <=> (S)-3-hydroxypalmitoyl-CoA  (intracellular)
   Genes: Dole_1456 or Dole_2555

Genes: Dole_0671, Dole_1476, Dole_1551, Dole_1601, Dole_1778, Dole_2160, Dole_2187, Dole_0156, Dole_0224, Dole_0155, Dole_1456, Dole_2555, MetaCyc_GHF3_171_MONOMER, MetaCyc_GHF3_681_MONOMER, MetaCyc_GHF3_918_MONOMER, MetaCyc_GHF3_1106_MONOMER, MetaCyc_GHF3_1479_MONOMER, MetaCyc_GHF3_1626_MONOMER, MetaCyc_GHF3_1665_MONOMER, MetaCyc_GHF3_1984_MONOMER, MetaCyc_GHF3_2209_MONOMER, MetaCyc_GHF3_2282_MONOMER, MetaCyc_GHF3_2399_MONOMER, MetaCyc_GHF3_2562_MONOMER, MetaCyc_GHF3_2592_MONOMER, MetaCyc_GHF3_2908_MONOMER, MetaCyc_GHF3_3170_MONOMER, MetaCyc_GHF3_3281_MONOMER, Dole_0626, Dole_3102, Dole_3123, Dole_0164, Dole_0314, Dole_0337, Dole_3006

Subsystem: Fatty acid elongation